Pathway: Metabolic pathways - Limibacterium fermenti (part 3 of 3)
KEGG pathway lfg01100
Organism: Limibacterium fermenti (Prokaryotes > Bacteria > Bacteroidota > Limibacterium)
Projected from a reference pathway through KEGG orthologs, so not all of it need apply to this organism.
Only part of this genome's gene assignments is listed here.

## Further reactions
  dUTP <=> dUMP. dUTP + H2O <=> dUMP + Diphosphate (R02100, EC 3.6.1.23). Catalysed by dUTP diphosphatase: dut (ABNK31_14500).
  dTDP <=> dTTP. ATP + dTDP <=> ADP + dTTP (R02093, EC 2.7.4.6). Catalysed by nucleoside-diphosphate kinase: ndk.
  Sedoheptulose 7-phosphate <=> D-glycero-beta-D-manno-Heptose 7-phosphate (R05645, EC 5.3.1.28). Catalysed by D-sedoheptulose 7-phosphate isomerase: ABNK31_03335.
  L-Tyrosine <=> 3-(4-Hydroxyphenyl)pyruvate. L-Tyrosine + 2-Oxoglutarate <=> 3-(4-Hydroxyphenyl)pyruvate + L-Glutamate (R00734, EC 2.6.1.9). Catalysed by histidinol-phosphate aminotransferase: hisC.
  O-Phospho-L-homoserine <=> L-Threonine. O-Phospho-L-homoserine + H2O <=> L-Threonine + Orthophosphate (R01466, EC 4.2.3.1). Catalysed by threonine synthase: thrC (ABNK31_16880).
  GDP-mannose <=> GDP-4-dehydro-6-deoxy-D-mannose. GDP-mannose <=> GDP-4-dehydro-6-deoxy-D-mannose + H2O (R00888, EC 4.2.1.47). Catalysed by GDPmannose 4,6-dehydratase: gmd (ABNK31_05030).
  L-Arginine <=> Agmatine. L-Arginine <=> Agmatine + CO2 (R00566, EC 4.1.1.19). Catalysed by arginine decarboxylase: speA (ABNK31_09560).
  L-Glutamate <=> L-Glutamyl 5-phosphate. ATP + L-Glutamate <=> ADP + L-Glutamyl 5-phosphate (R00239, EC 2.7.2.11). Catalysed by glutamate 5-kinase: proB (ABNK31_00510).
  UDP-2-acetamido-2,6-dideoxy-beta-L-talose <=> UDP-N-acetyl-beta-L-fucosamine (R10676, EC 5.1.3.28). Catalysed by UDP-N-acetyl-L-fucosamine synthase: wecB (ABNK31_01855).
  Sedoheptulose 7-phosphate <=> D-glycero-alpha-D-manno-Heptose 7-phosphate (R09769, EC 5.3.1.28). Catalysed by D-sedoheptulose 7-phosphate isomerase: ABNK31_03335.
  Phenylpyruvate <=> L-Phenylalanine. L-Phenylalanine + 2-Oxoglutarate <=> Phenylpyruvate + L-Glutamate (R00694, EC 2.6.1.9). Catalysed by histidinol-phosphate aminotransferase: hisC.
  CDP-diacylglycerol <=> Phosphatidylserine. CDP-diacylglycerol + L-Serine <=> CMP + Phosphatidylserine (R01800, EC 2.7.8.8). Catalysed by CDP-diacylglycerol---serine O-phosphatidyltransferase: pssA (ABNK31_12665).
  O-Acetyl-L-serine + Hydrogen sulfide <=> L-Cysteine. O-Acetyl-L-serine + Hydrogen sulfide <=> L-Cysteine + Acetate (R00897, EC 2.5.1.47). Catalysed by cysteine synthase: cysK (ABNK31_15665), cysK (ABNK31_15695).
  Starch <=> D-Glucose 1-phosphate. Starch + Orthophosphate <=> Amylose + D-Glucose 1-phosphate (R02111, EC 2.4.1.1). Catalysed by glycogen phosphorylase: glgP (ABNK31_12855).
  UDP-N-acetyl-alpha-D-glucosamine <=> UDP-N-acetyl-D-mannosamine (R00420, EC 5.1.3.14). Catalysed by UDP-N-acetylglucosamine 2-epimerase (non-hydrolysing): wecB (ABNK31_09960).
  Ubiquinone + NADH + H+ => Ubiquinol + NAD+. Ubiquinone + NADH + H+ + 4 H+ <=> Ubiquinol + NAD+ + 4 H+ (R11945, EC 7.1.1.2). Catalysed by NADH-quinone oxidoreductase subunit H: nuoH (ABNK31_09765); NADH-quinone oxidoreductase subunit J: ABNK31_09775; NADH-quinone oxidoreductase subunit K: nuoK (ABNK31_09780); NADH-quinone oxidoreductase subunit L: nuoL (ABNK31_09785).
  2-Oxoadipate <=> Glutaryl-CoA. 2-Oxoadipate + CoA + NAD+ <=> Glutaryl-CoA + CO2 + NADH + H+ (R01933, EC 1.2.1.-). Catalysed by dihydrolipoyl dehydrogenase: lpdA.
  Malonyl-[acyl-carrier protein] + Hexadecanoyl-[acp] <=> 3-Oxostearoyl-[acp]. Hexadecanoyl-[acp] + Malonyl-[acyl-carrier protein] <=> 3-Oxostearoyl-[acp] + Acyl-carrier protein + CO2 (R07762, EC 2.3.1.179). Catalysed by 3-oxoacyl-[acyl-carrier-protein] synthase II: fabF.
  3-Oxostearoyl-[acp] <=> (3R)-3-Hydroxyoctadecanoyl-[acyl-carrier protein]. 3-Oxostearoyl-[acp] + NADPH + H+ <=> (3R)-3-Hydroxyoctadecanoyl-[acyl-carrier protein] + NADP+ (R07763, EC 1.1.1.100). Catalysed by 3-oxoacyl-[acyl-carrier protein] reductase: fabG.
  Fumarate <=> L-Aspartate. L-Aspartate <=> Fumarate + Ammonia (R00490, EC 4.3.1.1). Catalysed by aspartate ammonia-lyase: aspA (ABNK31_07305), aspA (ABNK31_09630).
  L-Glutamate <=> L-Glutamine. L-Glutamine + H2O <=> L-Glutamate + Ammonia (R00256, EC 6.3.5.5). Catalysed by carbamoyl-phosphate synthase large subunit: carB; carbamoyl-phosphate synthase small subunit: carA.
  L-Glutamate <=> D-Glutamate (R00260, EC 5.1.1.3). Catalysed by glutamate racemase: murI (ABNK31_12650).
  2-Oxoglutarate <=> L-Glutamate. 2 L-Glutamate + NADP+ <=> L-Glutamine + 2-Oxoglutarate + NADPH + H+ (R00114, EC 1.4.1.13). Catalysed by glutamate synthase (NADPH) large chain: gltB.
  Pyridoxine <=> Pyridoxine phosphate. ATP + Pyridoxine <=> ADP + Pyridoxine phosphate (R01909, EC 2.7.1.35). Catalysed by pyridoxine kinase: ABNK31_16595.
  L-Threonine <=> L-2-Amino-3-oxobutanoic acid. L-Threonine + NAD+ <=> L-2-Amino-3-oxobutanoic acid + NADH + H+ (R01465, EC 1.1.1.103). Catalysed by threonine 3-dehydrogenase: tdh (ABNK31_08835).
  Ammonia <=> Hydroxylamine. Ammonia + NAD+ + H2O <=> Hydroxylamine + NADH + H+ (R00143, EC 1.7.99.1). Catalysed by hydroxylamine reductase: hcp (ABNK31_15580).
  alpha-D-Ribose 1,2-cyclic phosphate 5-phosphate <=> D-Ribose 1,5-bisphosphate. alpha-D-Ribose 1,2-cyclic phosphate 5-phosphate + H2O <=> D-Ribose 1,5-bisphosphate (R10205, EC 3.1.4.55). Catalysed by phosphoribosyl 1,2-cyclic phosphate phosphodiesterase: ABNK31_08665.
  Pyruvate <=> (R)-Lactate. (R)-Lactate + Acceptor <=> Pyruvate + Reduced acceptor (R00297, EC 1.1.99.6). Catalysed by D-lactate dehydrogenase: ABNK31_17550.
  Phosphoenolpyruvate <=> Pyruvate. Nucleoside triphosphate + Pyruvate <=> NDP + Phosphoenolpyruvate (R02320, EC 2.7.1.40). Catalysed by pyruvate kinase: pyk.
  Oxaloacetate <=> L-Aspartate. L-Aspartate + H2O + Oxygen <=> Oxaloacetate + Ammonia + Hydrogen peroxide (R00357, EC 1.4.3.16). Catalysed by L-aspartate oxidase: nadB.
  2-Oxoglutarate <=> Succinyl-CoA. 2-Oxoglutarate + CoA + NAD+ <=> Succinyl-CoA + CO2 + NADH + H+ (R08549, EC 1.2.1.105). Catalysed by dihydrolipoyl dehydrogenase: lpdA.
  (9Z,12Z,15Z)-Octadecatrienoic acid <=> Phosphatidylcholine. Phosphatidylcholine + H2O <=> 1-Acyl-sn-glycero-3-phosphocholine + (9Z,12Z,15Z)-Octadecatrienoic acid (R07859, EC 3.1.1.4). Catalysed by phospholipase A1/A2: ABNK31_03845.
  (9Z,12Z,15Z)-Octadecatrienoic acid <=> Phosphatidylcholine. Phosphatidylcholine + H2O <=> 2-Acyl-sn-glycero-3-phosphocholine + (9Z,12Z,15Z)-Octadecatrienoic acid (R07860, EC 3.1.1.32). Catalysed by phospholipase A1/A2: ABNK31_03845.
  Mandelonitrile <=> Prunasin. Prunasin + H2O <=> Mandelonitrile + D-Glucose (R02558, EC 3.2.1.21). Catalysed by beta-glucosidase: ABNK31_12900.
  Prunasin <=> Amygdalin. Prunasin + D-Glucose <=> Amygdalin + H2O (R02985, EC 3.2.1.21). Catalysed by beta-glucosidase: ABNK31_12900.
  Quercetin <=> Isoquercitrin. Isoquercitrin + H2O <=> Quercetin + beta-D-Glucose (R13065, EC 3.2.1.21). Catalysed by beta-glucosidase: ABNK31_12900.
  GTP <=> Guanosine 3'-diphosphate 5'-triphosphate. ATP + GTP <=> AMP + Guanosine 3'-diphosphate 5'-triphosphate (R00429, EC 2.7.6.5). Catalysed by GTP diphosphokinase / guanosine-3',5'-bis(diphosphate) 3'-diphosphatase: ABNK31_05205, ABNK31_07440.
  Guanosine 3',5'-bis(diphosphate) <=> GDP. Guanosine 3',5'-bis(diphosphate) + H2O <=> GDP + Diphosphate (R00336, EC 3.1.7.2). Catalysed by GTP diphosphokinase / guanosine-3',5'-bis(diphosphate) 3'-diphosphatase: ABNK31_05205, ABNK31_07440.
  GDP <=> GTP. GTP + Pyruvate <=> GDP + Phosphoenolpyruvate (R00430, EC 2.7.1.40). Catalysed by pyruvate kinase: pyk.
  Guanine <=> GMP. GMP + Diphosphate <=> Guanine + 5-Phospho-alpha-D-ribose 1-diphosphate (R01229, EC 2.4.2.8). Catalysed by hypoxanthine phosphoribosyltransferase: hpt (ABNK31_10560).
  Xanthine <=> Xanthosine 5'-phosphate. Xanthosine 5'-phosphate + Diphosphate <=> Xanthine + 5-Phospho-alpha-D-ribose 1-diphosphate (R02142, EC 2.4.2.8). Catalysed by hypoxanthine phosphoribosyltransferase: hpt.
  Xanthosine 5'-phosphate <=> Xanthosine. Xanthosine 5'-phosphate + H2O <=> Xanthosine + Orthophosphate (R02719, EC 3.1.3.5). Catalysed by 5'/3'-nucleotidase: surE.
  dGTP <=> Deoxyguanosine. dGTP + H2O <=> Deoxyguanosine + Triphosphate (R01856, EC 3.1.5.1). Catalysed by dGTPase: dgt (ABNK31_00550).
  Deoxyguanosine <=> dGMP. dGMP + H2O <=> Deoxyguanosine + Orthophosphate (R01968, EC 3.1.3.5). Catalysed by 5'/3'-nucleotidase: surE.
  Tetrahydrofolate <=> 10-Formyltetrahydrofolate. L-Methionyl-tRNA + 10-Formyltetrahydrofolate <=> Tetrahydrofolate + N-Formylmethionyl-tRNA (R03940, EC 2.1.2.9). Catalysed by methionyl-tRNA formyltransferase: fmt (ABNK31_11610).
  Adenosine <=> Adenine. Adenosine + Orthophosphate <=> Adenine + alpha-D-Ribose 1-phosphate (R01561, EC 2.4.2.1). Catalysed by purine-nucleoside/S-methyl-5'-thioadenosine phosphorylase / adenosine deaminase: pgeF.
  dATP <=> dADP. dATP + Pyruvate <=> dADP + Phosphoenolpyruvate (R01138, EC 2.7.1.40). Catalysed by pyruvate kinase: pyk.
  dAMP <=> Deoxyadenosine. dAMP + H2O <=> Deoxyadenosine + Orthophosphate (R02088, EC 3.1.3.5). Catalysed by 5'/3'-nucleotidase: surE.
  IMP <=> Hypoxanthine. IMP + Diphosphate <=> Hypoxanthine + 5-Phospho-alpha-D-ribose 1-diphosphate (R01132, EC 2.4.2.8). Catalysed by hypoxanthine phosphoribosyltransferase: hpt.
  Dimethylallyl diphosphate <=> tRNA containing 6-isopentenyladenosine. Dimethylallyl diphosphate + tRNA adenine <=> Diphosphate + tRNA containing 6-isopentenyladenosine (R01122, EC 2.5.1.75). Catalysed by tRNA dimethylallyltransferase: miaA (ABNK31_11760), miaA (ABNK31_15070).
  alpha-D-Glucose <=> D-Fructose (R00878, EC 5.3.1.5). Catalysed by xylose isomerase: xylA (ABNK31_11895).
  CMP <=> Cytidine. CMP + H2O <=> Cytidine + Orthophosphate (R00511, EC 3.1.3.5). Catalysed by 5'/3'-nucleotidase: surE.
  Cytidine <=> Uridine. Cytidine + H2O <=> Uridine + Ammonia (R01878, EC 3.5.4.5). Catalysed by cytidine deaminase: ABNK31_10180.
  CMP <=> Cytidine. ATP + Cytidine <=> ADP + CMP (R00513, EC 2.7.1.48). Catalysed by uridine kinase: ABNK31_08365.
  CMP <=> Cytidine. UTP + Cytidine <=> UDP + CMP (R00516). Catalysed by uridine kinase: ABNK31_08365.
  CMP <=> Cytidine. GTP + Cytidine <=> GDP + CMP (R00517, EC 2.7.1.48). Catalysed by uridine kinase: ABNK31_08365.
  CMP <=> Cytidine. dATP + Cytidine <=> dADP + CMP (R01548). Catalysed by uridine kinase: ABNK31_08365.
  CMP <=> Cytidine. dGTP + Cytidine <=> dGDP + CMP (R02091). Catalysed by uridine kinase: ABNK31_08365.
  CMP <=> Cytidine. dCTP + Cytidine <=> dCDP + CMP (R02371). Catalysed by uridine kinase: ABNK31_08365.
  CMP <=> Cytidine. dUTP + Cytidine <=> dUDP + CMP (R02372). Catalysed by uridine kinase: ABNK31_08365.
  CDP <=> CMP. ATP + CMP <=> ADP + CDP (R00512, EC 2.7.4.25). Catalysed by CMP/dCMP kinase: cmk (ABNK31_10690).
  L-Serine <=> 5,10-Methylenetetrahydromethanopterin. L-Serine + 5,6,7,8-Tetrahydromethanopterin <=> 5,10-Methylenetetrahydromethanopterin + Glycine + H2O (R09099, EC 2.1.2.1). Catalysed by glycine hydroxymethyltransferase: glyA.
  Chitobiose <=> N-Acetyl-D-glucosamine. Chitobiose + H2O <=> 2 N-Acetyl-D-glucosamine (R00022, EC 3.2.1.52). Catalysed by hexosaminidase: ABNK31_03755, ABNK31_10225.
  UMP <=> Uridine. UMP + H2O <=> Uridine + Orthophosphate (R00963, EC 3.1.3.5). Catalysed by 5'/3'-nucleotidase: surE.
  UMP <=> Uracil. UMP + Diphosphate <=> Uracil + 5-Phospho-alpha-D-ribose 1-diphosphate (R00966, EC 2.4.2.9). Catalysed by uracil phosphoribosyltransferase: upp (ABNK31_16560).
  UMP <=> Uridine. UTP + Uridine <=> UDP + UMP (R00967). Catalysed by uridine kinase: ABNK31_08365.
  UMP <=> Uridine. GTP + Uridine <=> GDP + UMP (R00968, EC 2.7.1.48). Catalysed by uridine kinase: ABNK31_08365.
  UMP <=> Uridine. ITP + Uridine <=> IDP + UMP (R00970). Catalysed by uridine kinase: ABNK31_08365.
  UMP <=> Uridine. dGTP + Uridine <=> dGDP + UMP (R01880). Catalysed by uridine kinase: ABNK31_08365.
  UMP <=> Uridine. dTTP + Uridine <=> dTDP + UMP (R02097). Catalysed by uridine kinase: ABNK31_08365.
  UMP <=> Uridine. dCTP + Uridine <=> dCDP + UMP (R02327). Catalysed by uridine kinase: ABNK31_08365.
  UMP <=> Uridine. dUTP + Uridine <=> dUDP + UMP (R02332). Catalysed by uridine kinase: ABNK31_08365.
  Thiamin diphosphate <=> Thiamin monophosphate. Thiamin diphosphate + H2O <=> Thiamin monophosphate + Orthophosphate (R00615, EC 3.6.1.-). Catalysed by ribosome biogenesis GTPase / thiamine phosphate phosphatase: rsgA.
  2-Polyprenyl-6-methoxy-1,4-benzoquinone <=> 2-Polyprenyl-3-methyl-6-methoxy-1,4-benzoquinone. 2-Polyprenyl-6-methoxy-1,4-benzoquinone + S-Adenosyl-L-methionine <=> 2-Polyprenyl-3-methyl-6-methoxy-1,4-benzoquinone + S-Adenosyl-L-homocysteine (R08774). Catalysed by demethylmenaquinone methyltransferase / 2-methoxy-6-polyprenyl-1,4-benzoquinol methylase: ubiE.
  Links Ubiquinol and Ubiquinone. 2 Ubiquinol + Oxygen + 4 H+ <=> 2 Ubiquinone + 2 H2O + 4 H+ (R11325, EC 7.1.1.7). Catalysed by cytochrome bd ubiquinol oxidase subunit II: cydB (ABNK31_06435).
  meso-2,6-Diaminoheptanedioate <=> UDP-N-acetylmuramoyl-L-alanyl-gamma-D-glutamyl-meso-2,6-diaminopimelate. ATP + UDP-N-acetylmuramoyl-L-alanyl-D-glutamate + meso-2,6-Diaminoheptanedioate <=> ADP + Orthophosphate + UDP-N-acetylmuramoyl-L-alanyl-gamma-D-glutamyl-meso-2,6-diaminopimelate (R02788, EC 6.3.2.13). Catalysed by UDP-N-acetylmuramoyl-L-alanyl-D-glutamate--2,6-diaminopimelate ligase: ABNK31_12315.
  UDP-N-acetylmuramoyl-L-alanyl-gamma-D-glutamyl-meso-2,6-diaminopimelate <=> UDP-N-acetylmuramoyl-L-alanyl-D-glutamyl-6-carboxy-L-lysyl-D-alanyl-D-alanine. ATP + UDP-N-acetylmuramoyl-L-alanyl-gamma-D-glutamyl-meso-2,6-diaminopimelate + D-Alanyl-D-alanine <=> ADP + Orthophosphate + UDP-N-acetylmuramoyl-L-alanyl-D-glutamyl-6-carboxy-L-lysyl-D-alanyl-D-alanine (R04617, EC 6.3.2.10). Catalysed by Alr-MurF fusion protein: ABNK31_11730; UDP-N-acetylmuramoyl-tripeptide--D-alanyl-D-alanine ligase: murF (ABNK31_04080).
  UDP-N-acetylmuramoyl-L-alanyl-D-glutamyl-6-carboxy-L-lysyl-D-alanyl-D-alanine <=> Undecaprenyl-diphospho-N-acetylmuramoyl-L-alanyl-D-glutamyl-meso-2,6-diaminopimeloyl-D-alanyl-D-alanine. UDP-N-acetylmuramoyl-L-alanyl-D-glutamyl-6-carboxy-L-lysyl-D-alanyl-D-alanine + di-trans,poly-cis-Undecaprenyl phosphate <=> UMP + Undecaprenyl-diphospho-N-acetylmuramoyl-L-alanyl-D-glutamyl-meso-2,6-diaminopimeloyl-D-alanyl-D-alanine (R05630, EC 2.7.8.13). Catalysed by phospho-N-acetylmuramoyl-pentapeptide-transferase: mraY (ABNK31_12310).
  Undecaprenyl-diphospho-N-acetylmuramoyl-L-alanyl-D-glutamyl-meso-2,6-diaminopimeloyl-D-alanyl-D-alanine <=> Undecaprenyl-diphospho-N-acetylmuramoyl-(N-acetylglucosamine)-L-alanyl-D-glutamyl-meso-2,6-diaminopimeloyl-D-alanyl-D-alanine. Undecaprenyl-diphospho-N-acetylmuramoyl-L-alanyl-D-glutamyl-meso-2,6-diaminopimeloyl-D-alanyl-D-alanine + UDP-N-acetyl-alpha-D-glucosamine <=> Undecaprenyl-diphospho-N-acetylmuramoyl-(N-acetylglucosamine)-L-alanyl-D-glutamyl-meso-2,6-diaminopimeloyl-D-alanyl-D-alanine + UDP (R05032, EC 2.4.1.227). Catalysed by UDP-N-acetylglucosamine--N-acetylmuramyl-(pentapeptide) pyrophosphoryl-undecaprenol N-acetylglucosamine transferase: murG (ABNK31_12290).
  Cellobiose <=> D-Glucose. Cellobiose + H2O <=> 2 D-Glucose (R00306, EC 3.2.1.21). Catalysed by beta-glucosidase: ABNK31_12900.
  Cellodextrin <=> Cellobiose. Cellodextrin + (n-2) H2O <=> (n-2) D-Glucose + Cellobiose (R02887, EC 3.2.1.21). Catalysed by beta-glucosidase: ABNK31_12900.
  beta-D-Glucoside <=> D-Glucose. beta-D-Glucoside + H2O <=> D-Glucose + ROH (R03527, EC 3.2.1.21). Catalysed by beta-glucosidase: ABNK31_12900.
  L-Xylulose <=> L-Xylulose 1-phosphate. ATP + L-Xylulose <=> ADP + L-Xylulose 1-phosphate (R01902, EC 2.7.1.5). Catalysed by rhamnulokinase: rhaB (ABNK31_06995).
  Nicotinate D-ribonucleotide <=> Nicotinate. Nicotinate D-ribonucleotide + Diphosphate + ADP + Orthophosphate <=> Nicotinate + 5-Phospho-alpha-D-ribose 1-diphosphate + ATP + H2O + H+ (R01724, EC 6.3.4.21). Catalysed by nicotinate phosphoribosyltransferase: pncB (ABNK31_09030).
  Nicotinate D-ribonucleotide <=> Nicotinate D-ribonucleoside. Nicotinate D-ribonucleotide + H2O <=> Nicotinate D-ribonucleoside + Orthophosphate (R03346, EC 3.1.3.5). Catalysed by 5'/3'-nucleotidase: surE.
  dGDP <=> dGTP. dGTP + Pyruvate <=> dGDP + Phosphoenolpyruvate (R01858, EC 2.7.1.40). Catalysed by pyruvate kinase: pyk.
  dGDP <=> dGMP. ATP + dGMP <=> ADP + dGDP (R02090, EC 2.7.4.8). Catalysed by guanylate kinase: gmk.
  dCDP <=> dCMP. ATP + dCMP <=> ADP + dCDP (R01665, EC 2.7.4.25). Catalysed by CMP/dCMP kinase: cmk.
  L-Alanine <=> D-Alanine (R00401, EC 5.1.1.1). Catalysed by Alr-MurF fusion protein: ABNK31_11730.
  Indole <=> L-Tryptophan. L-Serine + Indole <=> L-Tryptophan + H2O (R00674, EC 4.2.1.20). Catalysed by tryptophan synthase alpha chain: trpA.
  Pyridoxal phosphate <=> Pyridoxamine phosphate. Pyridoxamine phosphate + H2O + Oxygen <=> Pyridoxal phosphate + Ammonia + Hydrogen peroxide (R00277, EC 1.4.3.5). Catalysed by pyridoxamine 5'-phosphate oxidase: pdxH.
  Pyridoxamine phosphate <=> Pyridoxamine. ATP + Pyridoxamine <=> ADP + Pyridoxamine phosphate (R02493, EC 2.7.1.35). Catalysed by pyridoxine kinase: ABNK31_16595.
  O-Phospho-L-serine <=> L-Cysteine. O-Phospho-L-serine + Hydrogen sulfide <=> L-Cysteine + Orthophosphate (R07274, EC 2.5.1.47). Catalysed by cysteine synthase: cysK.
  Thymidine <=> dTMP. dTMP + H2O <=> Thymidine + Orthophosphate (R01569, EC 3.1.3.5). Catalysed by 5'/3'-nucleotidase: surE.
  Naringenin <=> Naringenin 7-O-beta-D-glucoside. Naringenin 7-O-beta-D-glucoside + H2O <=> Naringenin + beta-D-Glucose (R13081, EC 3.2.1.21). Catalysed by beta-glucosidase: ABNK31_12900.
  (S)-4-Hydroxymandelonitrile <=> Dhurrin. Dhurrin + H2O <=> (S)-4-Hydroxymandelonitrile + beta-D-Glucose (R10035, EC 3.2.1.21). Catalysed by beta-glucosidase: ABNK31_12900.
  D-Tagatose 6-phosphate <=> D-Tagatose 1,6-bisphosphate. D-Tagatose 6-phosphate + ATP <=> D-Tagatose 1,6-bisphosphate + ADP (R03236, EC 2.7.1.11). Catalysed by 6-phosphofructokinase 1: pfkA.
  D-Tagatose 6-phosphate <=> D-Tagatose 1,6-bisphosphate. CTP + D-Tagatose 6-phosphate <=> CDP + D-Tagatose 1,6-bisphosphate (R03237, EC 2.7.1.11). Catalysed by 6-phosphofructokinase 1: pfkA.
  D-Tagatose 6-phosphate <=> D-Tagatose 1,6-bisphosphate. UTP + D-Tagatose 6-phosphate <=> UDP + D-Tagatose 1,6-bisphosphate (R03238, EC 2.7.1.11). Catalysed by 6-phosphofructokinase 1: pfkA.
  D-Tagatose 6-phosphate <=> D-Tagatose 1,6-bisphosphate. ITP + D-Tagatose 6-phosphate <=> IDP + D-Tagatose 1,6-bisphosphate (R03239, EC 2.7.1.11). Catalysed by 6-phosphofructokinase 1: pfkA.
  N1-[(S)-3-amino-3-carboxypropyl]agmatine <=> N1-(3-Aminopropyl)agmatine. N1-[(S)-3-amino-3-carboxypropyl]agmatine <=> N1-(3-Aminopropyl)agmatine + CO2 (R13284, EC 4.1.1.127). Catalysed by carboxyaminopropylagmatine decarboxylase: nspC (ABNK31_07475).
  sn-Glycerol 3-phosphate <=> Glycerol. ATP + Glycerol <=> ADP + sn-Glycerol 3-phosphate (R00847, EC 2.7.1.30). Catalysed by glycerol kinase: glpK (ABNK31_12940).
  1-Organyl-2-lyso-sn-glycero-3-phosphocholine <=> 1-Radyl-2-acyl-sn-glycero-3-phosphocholine. 1-Radyl-2-acyl-sn-glycero-3-phosphocholine + H2O <=> 1-Organyl-2-lyso-sn-glycero-3-phosphocholine + Carboxylate (R07387, EC 3.1.1.4). Catalysed by phospholipase A1/A2: ABNK31_03845.
  N-Acetyl-D-glucosamine 6-phosphate <=> D-Glucosamine 6-phosphate. N-Acetyl-D-glucosamine 6-phosphate + H2O <=> D-Glucosamine 6-phosphate + Acetate (R02059, EC 3.5.1.25). Catalysed by N-acetylglucosamine-6-phosphate deacetylase: nagA (ABNK31_10985).
  N-Acetyl-D-glucosamine 6-phosphate <=> N-Acetylmuramic acid 6-phosphate. (R)-Lactate + N-Acetyl-D-glucosamine 6-phosphate <=> N-Acetylmuramic acid 6-phosphate + H2O (R08555, EC 4.2.1.126). Catalysed by N-acetylmuramic acid 6-phosphate etherase: murQ (ABNK31_09495).
  Globotriaosylceramide <=> Globoside. H2O + Globoside <=> N-Acetyl-D-galactosamine + Globotriaosylceramide (R05963, EC 3.2.1.52). Catalysed by hexosaminidase: ABNK31_03755, ABNK31_10225.
  GM3 <=> GM2. GM2 + H2O <=> GM3 + N-Acetyl-D-galactosamine (R06004, EC 3.2.1.52). Catalysed by hexosaminidase: ABNK31_03755, ABNK31_10225.
  Cardiolipin <=> Phosphatidylglycerol. 2 Phosphatidylglycerol <=> Cardiolipin + Glycerol (R07390, EC 2.7.8.-). Catalysed by cardiolipin synthase A/B: cls (ABNK31_01120).
  Lactosylceramide sulfate <=> Gangliotriaosylceramide-II3 sulfate. Gangliotriaosylceramide-II3 sulfate + H2O <=> Lactosylceramide sulfate + N-Acetyl-D-galactosamine (R12963, EC 3.2.1.52). Catalysed by hexosaminidase: ABNK31_03755, ABNK31_10225.
  L-Asparagine <=> L-Aspartate. ATP + L-Aspartate + Ammonia <=> AMP + Diphosphate + L-Asparagine (R00483, EC 6.3.1.1). Catalysed by aspartate--ammonia ligase: asnA (ABNK31_08720).
  L-Asparagine <=> L-Aspartate. ATP + L-Aspartate + L-Glutamine + H2O <=> AMP + Diphosphate + L-Asparagine + L-Glutamate (R00578, EC 6.3.5.4). Catalysed by asparagine synthase (glutamine-hydrolysing): asnB (ABNK31_15725).
  ITP <=> IDP. ATP + IDP <=> ADP + ITP (R00722, EC 2.7.4.6). Catalysed by nucleoside-diphosphate kinase: ndk.
  D-Ribose <=> D-Ribose 5-phosphate. ATP + D-Ribose <=> ADP + D-Ribose 5-phosphate (R01051, EC 2.7.1.15). Catalysed by ribokinase: rbsK (ABNK31_10100).
  ADP-ribose <=> D-Ribose 5-phosphate. ADP-ribose + H2O <=> AMP + D-Ribose 5-phosphate (R01054, EC 3.6.1.13, 3.6.1.-). Catalysed by ADP-ribose diphosphatase: ABNK31_10740.
  D-Xylose <=> D-Xylulose (R01432, EC 5.3.1.5). Catalysed by xylose isomerase: xylA.
  Deoxycytidine <=> dCMP. dCMP + H2O <=> Deoxycytidine + Orthophosphate (R01664, EC 3.1.3.5). Catalysed by 5'/3'-nucleotidase: surE.
  Pyridoxal <=> Pyridoxamine. Pyridoxamine + H2O + Oxygen <=> Pyridoxal + Ammonia + Hydrogen peroxide (R01710, EC 1.4.3.5). Catalysed by pyridoxamine 5'-phosphate oxidase: pdxH.
  Pyridoxal <=> Pyridoxine. Pyridoxine + Oxygen <=> Pyridoxal + Hydrogen peroxide (R01711, EC 1.4.3.5). Catalysed by pyridoxamine 5'-phosphate oxidase: pdxH.
  O-Acetyl-L-homoserine <=> L-Homoserine. Acetyl-CoA + L-Homoserine <=> CoA + O-Acetyl-L-homoserine (R01776, EC 2.3.1.31). Catalysed by homoserine O-succinyltransferase/O-acetyltransferase: metA.
  Mannitol <=> D-Mannitol 1-phosphate. D-Mannitol 1-phosphate + H2O <=> Mannitol + Orthophosphate (R02167, EC 3.1.3.22). Catalysed by mannitol-1-/sugar-/sorbitol-6-/2-deoxyglucose-6-phosphatase: hxpB (ABNK31_08465).
  Arachidonate <=> Phosphatidylcholine. Phosphatidylcholine + H2O <=> 1-Acyl-sn-glycero-3-phosphocholine + Arachidonate (R01317, EC 3.1.1.4). Catalysed by phospholipase A1/A2: ABNK31_03845.
  Nicotinamide-beta-riboside <=> Nicotinamide D-ribonucleotide. Nicotinamide D-ribonucleotide + H2O <=> Nicotinamide-beta-riboside + Orthophosphate (R02323, EC 3.1.3.5). Catalysed by 5'/3'-nucleotidase: surE.
  Nicotinamide D-ribonucleotide <=> NAD+. ATP + Nicotinamide D-ribonucleotide <=> Diphosphate + NAD+ (R00137, EC 2.7.7.18). Catalysed by nicotinate-nucleotide adenylyltransferase: nadD.
  L-Rhamnulose <=> L-Rhamnulose 1-phosphate. ATP + L-Rhamnulose <=> ADP + L-Rhamnulose 1-phosphate (R03014, EC 2.7.1.5). Catalysed by rhamnulokinase: rhaB.
  Deoxycytidine <=> Deoxyuridine. Deoxycytidine + H2O <=> Deoxyuridine + Ammonia (R02485, EC 3.5.4.5). Catalysed by cytidine deaminase: ABNK31_10180.
  Deoxyuridine <=> dUMP. dUMP + H2O <=> Deoxyuridine + Orthophosphate (R02102, EC 3.1.3.5). Catalysed by 5'/3'-nucleotidase: surE.
  2-Deoxy-D-ribose 5-phosphate <=> D-Glyceraldehyde 3-phosphate. 2-Deoxy-D-ribose 5-phosphate <=> D-Glyceraldehyde 3-phosphate + Acetaldehyde (R01066, EC 4.1.2.4). Catalysed by deoxyribose-phosphate aldolase: deoC (ABNK31_16730).
  2-Deoxy-D-ribose 5-phosphate <=> Deoxyribose. 2-Deoxy-D-ribose 5-phosphate + ADP <=> Deoxyribose + ATP (R02750, EC 2.7.1.15). Catalysed by ribokinase: rbsK.
  3-Oxoacyl-[acyl-carrier protein] <=> (3R)-3-Hydroxyacyl-[acyl-carrier protein]. (3R)-3-Hydroxyacyl-[acyl-carrier protein] + NADP+ <=> 3-Oxoacyl-[acyl-carrier protein] + NADPH + H+ (R02767, EC 1.1.1.100). Catalysed by 3-oxoacyl-[acyl-carrier protein] reductase: fabG.
  UDP-N-acetylmuramoyl-L-alanine <=> UDP-N-acetylmuramoyl-L-alanyl-D-glutamate. ATP + UDP-N-acetylmuramoyl-L-alanine + D-Glutamate <=> ADP + Orthophosphate + UDP-N-acetylmuramoyl-L-alanyl-D-glutamate (R02783, EC 6.3.2.9). Catalysed by UDP-N-acetylmuramoylalanine--D-glutamate ligase: murD (ABNK31_12305).
  UDP-N-acetylmuramoyl-L-alanyl-gamma-D-glutamyl-L-lysine <=> UDPMurNAc(oyl-L-Ala-D-gamma-Glu-L-Lys-D-Ala-D-Ala). ATP + UDP-N-acetylmuramoyl-L-alanyl-gamma-D-glutamyl-L-lysine + D-Alanyl-D-alanine <=> ADP + Orthophosphate + UDPMurNAc(oyl-L-Ala-D-gamma-Glu-L-Lys-D-Ala-D-Ala) (R04573, EC 6.3.2.10). Catalysed by Alr-MurF fusion protein: ABNK31_11730; UDP-N-acetylmuramoyl-tripeptide--D-alanyl-D-alanine ligase: murF.
  UDPMurNAc(oyl-L-Ala-D-gamma-Glu-L-Lys-D-Ala-D-Ala) <=> MurAc(oyl-L-Ala-D-gamma-Glu-L-Lys-D-Ala-D-Ala)-diphospho-undecaprenol. UDPMurNAc(oyl-L-Ala-D-gamma-Glu-L-Lys-D-Ala-D-Ala) + di-trans,poly-cis-Undecaprenyl phosphate <=> UMP + MurAc(oyl-L-Ala-D-gamma-Glu-L-Lys-D-Ala-D-Ala)-diphospho-undecaprenol (R05629, EC 2.7.8.13). Catalysed by phospho-N-acetylmuramoyl-pentapeptide-transferase: mraY.
  MurAc(oyl-L-Ala-D-gamma-Glu-L-Lys-D-Ala-D-Ala)-diphospho-undecaprenol <=> Undecaprenyl-diphospho-N-acetylmuramoyl-(N-acetylglucosamine)-L-alanyl-gamma-D-glutamyl-L-lysyl-D-alanyl-D-alanine. MurAc(oyl-L-Ala-D-gamma-Glu-L-Lys-D-Ala-D-Ala)-diphospho-undecaprenol + UDP-N-acetyl-alpha-D-glucosamine <=> Undecaprenyl-diphospho-N-acetylmuramoyl-(N-acetylglucosamine)-L-alanyl-gamma-D-glutamyl-L-lysyl-D-alanyl-D-alanine + UDP (R05662, EC 2.4.1.227). Catalysed by UDP-N-acetylglucosamine--N-acetylmuramyl-(pentapeptide) pyrophosphoryl-undecaprenol N-acetylglucosamine transferase: murG.
  Pantetheine <=> Pantetheine 4'-phosphate. ATP + Pantetheine <=> ADP + Pantetheine 4'-phosphate (R02971, EC 2.7.1.33). Catalysed by type I pantothenate kinase: coaA.
  UDP-N-acetylmuramoyl-L-alanine <=> UDP-N-acetylmuramate. ATP + UDP-N-acetylmuramate + L-Alanine <=> ADP + Orthophosphate + UDP-N-acetylmuramoyl-L-alanine (R03193, EC 6.3.2.8). Catalysed by UDP-N-acetylmuramate--alanine ligase: murC (ABNK31_12285).
  3'-AMP <=> Adenosine. 3'-AMP + H2O <=> Adenosine + Orthophosphate (R01562, EC 3.1.3.6). Catalysed by 5'/3'-nucleotidase: surE.
  3'-UMP <=> Uridine. 3'-UMP + H2O <=> Uridine + Orthophosphate (R01877, EC 3.1.3.6). Catalysed by 5'/3'-nucleotidase: surE.
  Carbamate <=> Carbamoyl phosphate. ATP + Carbamate <=> ADP + Carbamoyl phosphate (R01395, EC 6.3.5.5). Catalysed by carbamoyl-phosphate synthase large subunit: carB; carbamoyl-phosphate synthase small subunit: carA.
  Linoleate <=> Phosphatidylcholine. Phosphatidylcholine + H2O <=> 1-Acyl-sn-glycero-3-phosphocholine + Linoleate (R07064, EC 3.1.1.4). Catalysed by phospholipase A1/A2: ABNK31_03845.
  3'-CMP <=> Cytidine. 3'-CMP + H2O <=> Cytidine + Orthophosphate (R02370, EC 3.1.3.6). Catalysed by 5'/3'-nucleotidase: surE.
  Globoside <=> alpha-D-Galactosyl-(1->4)-beta-D-galactosyl-(1->4)-beta-D-glucosyl-(1<->1)-ceramide. alpha-D-Galactosyl-(1->4)-beta-D-galactosyl-(1->4)-beta-D-glucosyl-(1<->1)-ceramide + N-Acetyl-D-galactosamine <=> Globoside + H2O (R04184, EC 3.2.1.52). Catalysed by hexosaminidase: ABNK31_03755, ABNK31_10225.
  N-Acetyl-D-galactosaminyl-(N-acetylneuraminyl)-D-galactosyl-D-glucosylceramide <=> GM3. N-Acetyl-D-galactosaminyl-(N-acetylneuraminyl)-D-galactosyl-D-glucosylceramide + H2O <=> GM3 + N-Acetyl-D-galactosamine (R04586, EC 3.2.1.52). Catalysed by hexosaminidase: ABNK31_03755, ABNK31_10225.
  Selenohomocysteine <=> L-Selenomethionine. Selenohomocysteine + 5-Methyltetrahydropteroyltri-L-glutamate <=> L-Selenomethionine + Tetrahydropteroyltri-L-glutamate (R09365, EC 2.1.1.13). Catalysed by 5-methyltetrahydrofolate--homocysteine methyltransferase: metH.
  L-Selenomethionine <=> Selenomethionyl-tRNA(Met). ATP + L-Selenomethionine + tRNA(Met) <=> AMP + Diphosphate + Selenomethionyl-tRNA(Met) (R04773, EC 6.1.1.10). Catalysed by methionyl-tRNA synthetase: metG (ABNK31_03990).
  GA2 <=> Lactosylceramide. GA2 + H2O <=> Lactosylceramide + N-Acetyl-D-galactosamine (R03492, EC 3.2.1.52). Catalysed by hexosaminidase: ABNK31_03755, ABNK31_10225.
  Guanosine 3'-phosphate <=> Guanosine. Guanosine 3'-phosphate + H2O <=> Guanosine + Orthophosphate (R02148, EC 3.1.3.6). Catalysed by 5'/3'-nucleotidase: surE.
  1-(1-Alkenyl)-sn-glycero-3-phosphoethanolamine <=> O-1-Alk-1-enyl-2-acyl-sn-glycero-3-phosphoethanolamine. O-1-Alk-1-enyl-2-acyl-sn-glycero-3-phosphoethanolamine + H2O <=> 1-(1-Alkenyl)-sn-glycero-3-phosphoethanolamine + Carboxylate (R07379, EC 3.1.1.4). Catalysed by phospholipase A1/A2: ABNK31_03845.
  Linamarin <=> Acetone cyanohydrin. Linamarin + H2O <=> Acetone cyanohydrin + beta-D-Glucose (R10040, EC 3.2.1.21). Catalysed by beta-glucosidase: ABNK31_12900.
  Daidzin <=> Daidzein. Daidzin + H2O <=> Daidzein + beta-D-Glucose (R13051, EC 3.2.1.21). Catalysed by beta-glucosidase: ABNK31_12900.
  Acyl-[acyl-carrier protein] + Malonyl-[acyl-carrier protein] <=> 3-Oxoacyl-[acyl-carrier protein] + CO2 + Acyl-carrier protein (R02768, EC 2.3.1.179). Catalysed by 3-oxoacyl-[acyl-carrier-protein] synthase II: fabF.

## Other genes on the map
  atpB (ABNK31_09845): F-type H+-transporting ATPase subunit a [K02108]
  atpF (ABNK31_09855): F-type H+-transporting ATPase subunit b [K02109]
  atpE (ABNK31_09850): F-type H+-transporting ATPase subunit c [K02110]
  atpA (ABNK31_09865): F-type H+/Na+-transporting ATPase subunit alpha [K02111; EC 7.1.2.2, 7.2.2.1]
  atpD (ABNK31_09830): F-type H+/Na+-transporting ATPase subunit beta [K02112; EC 7.1.2.2, 7.2.2.1]
  atpC (ABNK31_09835): F-type H+-transporting ATPase subunit epsilon [K02114]
  atpG (ABNK31_09870): F-type H+-transporting ATPase subunit gamma [K02115]
  mrdA (ABNK31_07535): penicillin-binding protein 2 [K05515; EC 3.4.16.4]

## Modules complete in this genome
  Lysine biosynthesis, DAP dehydrogenase pathway, aspartate => lysine (M00526)
  Lysine biosynthesis, DAP aminotransferase pathway, aspartate => lysine (M00527)
  Valine/isoleucine biosynthesis, pyruvate => valine / 2-oxobutanoate => isoleucine (M00019)
  Cysteine biosynthesis, serine => cysteine (M00021)
  Tryptophan biosynthesis, chorismate => tryptophan (M00023)
  Histidine biosynthesis, PRPP => histidine (M00026)
  Adenine ribonucleotide biosynthesis, IMP => ADP,ATP (M00049)
  Guanine ribonucleotide biosynthesis, IMP => GDP,GTP (M00050)
  CMP-KDO biosynthesis, ribulose-5P => CMP-KDO (M00063)
  Citrate cycle, first carbon oxidation, oxaloacetate => 2-oxoglutarate (M00010)
  Glycolysis, core module involving three-carbon compounds (M00002)
  Pentose phosphate pathway, oxidative phase, glucose-6P => ribulose-5P (M00006)
  Glycolysis (Embden-Meyerhof pathway), glucose => pyruvate (M00001)
  Proline biosynthesis, glutamate => proline (M00015)
  Coenzyme A biosynthesis, pantothenate => CoA (M00120)
  Cobalamin biosynthesis, cobyrinate a,c-diamide => cobalamin (M00122)
  Isoleucine biosynthesis, pyruvate => 2-oxobutanoate (M00535)
  Glycine cleavage system (M00621)
  F-type ATPase, prokaryotes and chloroplasts (M00157)
  Leucine biosynthesis, 2-oxoisovalerate => 2-oxoisocaproate (M00432)
  Fatty acid biosynthesis, elongation (M00083)
  Pyruvate oxidation, pyruvate => acetyl-CoA (M00307)
  Phosphatidylethanolamine (PE) biosynthesis, PA => PS => PE (M00093)
  CAM (Crassulacean acid metabolism), light (M00169)
  dTDP-L-Rha biosynthesis, Glc-1P => dTDP-L-Rha (M00793)
  Lipoic acid biosynthesis, plants and bacteria, octanoyl-ACP => dihydrolipoyl-E2/H (M00881)
  PreQ1 biosynthesis, GTP => 7-Aminomethyl-7-deazaguanine (M00988)
  GDP-Man biosynthesis, Fru-6P => GDP-Man (M01000)
